Cardiolipin Biosynthesis CL(i-13:0/i-17:0/18:2(9Z,11Z)/a-13:0) (SMP0058509, PW059434)

Organism: Homo sapiens
Category: Disease

Summary
Cardiolipin (CL) is an important component of the inner mitochondrial membrane where it constitutes about 20% of the total lipid composition. It is essential for the optimal function of numerous enzymes that are involved in mitochondrial energy metabolism. (Wikipedia) Cardiolipin biosynthesis occurs mainly in the mitochondria, but there also exists an alternative synthesis route for CDP-diacylglycerol that takes place in the endoplasmic reticulum. This second route may supplement this pathway. All membrane-localized enzymes are coloured dark green in the image. First, dihydroxyacetone phosphate (or glycerone phosphate) from glycolysis is used by the cytosolic enzyme glycerol-3-phosphate dehydrogenase [NAD(+)] to synthesize sn-glycerol 3-phosphate. Second, the mitochondrial outer membrane enzyme glycerol-3-phosphate acyltransferase esterifies an acyl-group to the sn-1 position of sn-glycerol 3-phosphate to form 1-acyl-sn-glycerol 3-phosphate (lysophosphatidic acid or LPA). Third, the enzyme 1-acyl-sn-glycerol-3-phosphate acyltransferase converts LPA into phosphatidic acid (PA or 1,2-diacyl-sn-glycerol 3-phosphate) by esterifying an acyl-group to the sn-2 position of the glycerol backbone. PA is then transferred to the inner mitochondrial membrane to continue cardiolipin synthesis. Fourth, magnesium-dependent phosphatidate cytidylyltransferase catalyzes the conversion of PA into CDP-diacylglycerol. Fifth, CDP-diacylglycerol--glycerol-3-phosphate 3-phosphatidyltransferase synthesizes phosphatidylglycerophosphate (PGP). Sixth, phosphatidylglycerophosphatase and protein-tyrosine phosphatase dephosphorylates PGP to form phosphatidylglycerol (PG). Last, cardiolipin synthase catalyzes the synthesis of cardiolipin by transferring a phosphatidyl group from a second CDP-diacylglycerol to PG. It requires a divalent metal cation cofactor. Newly synthesized cardiolipins undergo remodeling, a process carried out by the enzyme tafazzin. A mutated tafazzin gene disrupts this post-synthetic remodeling and causes Barth syndrome (BTHS), an X-linked human disease (PMID: 16973164). BTHS patients seem to lack acyl specificity and consequently, many potential cardiolipin species can exist (PMID: 16226238).

Proteins
Phosphatidate cytidylyltransferase 2 (CDS2, O95674); Cardiolipin synthase (CRLS1, Q9UJA2); CDP-diacylglycerol--glycerol-3-phosphate 3-phosphatidyltransferase, mitochondrial (PGS1, Q32NB8); Glycerol-3-phosphate acyltransferase 1, mitochondrial (GPAM, Q9HCL2); Glycerol-3-phosphate dehydrogenase [NAD(+)], cytoplasmic (GPD1, P21695); Phosphatidylglycerophosphatase and protein-tyrosine phosphatase 1 (PTPMT1, Q8WUK0); 1-acyl-sn-glycerol-3-phosphate acyltransferase epsilon (AGPAT5, Q9NUQ2)

Metabolites
CDP-DG(18:2(9Z,11Z)/a-13:0); CDP-DG(i-13:0/i-17:0); CL(i-13:0/i-17:0/18:2(9Z,11Z)/a-13:0); Coenzyme A; Cytidine monophosphate; Cytidine triphosphate; Dihydroxyacetone phosphate; Glycerol 3-phosphate; Hydrogen Ion; Isoheptadecanoyl-CoA; Isotridecanoyl-CoA; LPA(i-13:0/0:0); NAD; NADH; PA(i-13:0/i-17:0); PG(i-13:0/i-17:0); PGP(i-13:0/i-17:0); Phosphate; Pyrophosphate; Water

Steps
1. NADH + Dihydroxyacetone phosphate + Hydrogen Ion => NAD + Glycerol 3-phosphate; catalysed by Glycerol-3-phosphate dehydrogenase [NAD(+)], cytoplasmic (GPD1)
2. Isotridecanoyl-CoA + Glycerol 3-phosphate => Coenzyme A + LPA(i-13:0/0:0); catalysed by Glycerol-3-phosphate acyltransferase 1, mitochondrial (GPAM)
3. LPA(i-13:0/0:0) + Isoheptadecanoyl-CoA => Coenzyme A + PA(i-13:0/i-17:0); catalysed by 1-acyl-sn-glycerol-3-phosphate acyltransferase epsilon (AGPAT5)
4. Cytidine triphosphate + PA(i-13:0/i-17:0) => CDP-DG(i-13:0/i-17:0) + Pyrophosphate; catalysed by Phosphatidate cytidylyltransferase 2 (CDS2); EC 2.7.7.41
5. CDP-DG(i-13:0/i-17:0) + Glycerol 3-phosphate => Cytidine monophosphate + PGP(i-13:0/i-17:0); catalysed by CDP-diacylglycerol--glycerol-3-phosphate 3-phosphatidyltransferase, mitochondrial (PGS1); EC 2.7.8.5
6. Water + PGP(i-13:0/i-17:0) => PG(i-13:0/i-17:0) + Phosphate; catalysed by Phosphatidylglycerophosphatase and protein-tyrosine phosphatase 1 (PTPMT1)
7. PG(i-13:0/i-17:0) + CDP-DG(18:2(9Z,11Z)/a-13:0) => Cytidine monophosphate + CL(i-13:0/i-17:0/18:2(9Z,11Z)/a-13:0); catalysed by Cardiolipin synthase (CRLS1)

Linked pathways
Glycolysis via Dihydroxyacetone phosphate

References
PMID 16678169, PMID 21173190, PMID 22409430, PMID 18238778, PMID 16460752, PMID 24549054, PMID 7772607, PMID 14702039, PMID 17974005